# Non-homologous end-joining - Coxiella burnetii RSA 493
KEGG pathway cbu03450
Organism: Coxiella burnetii RSA 493 (Prokaryotes > Bacteria > other Gammaproteobacteria > Coxiella)
The steps and any description are KEGG's general ones. This genome's genes are matched to them by orthology.
Class: Genetic Information Processing > Replication and repair

Nonhomologous end joining (NHEJ) eliminates DNA double-strand breaks (DSBs) by direct ligation. NHEJ involves binding of the KU heterodimer to double-stranded DNA ends, recruitment of DNA-PKcs (MRX complex in yeast), processing of ends, and recruitment of the DNA ligase IV (LIG4)-XRCC4 complex, which brings about ligation. A recent study shows that bacteria accomplish NHEJ using just two proteins (Ku and DNA ligase), whereas eukaryotes require many factors. NHEJ repairs DSBs at all stages of the cell cycle, bringing about the ligation of two DNA DSBs without the need for sequence homology, and so is error-prone.

## Genes
- CBU_1933: DNA-binding protein [K10979]
- CBU_1934: ATP-dependent DNA ligase [K01971; EC 6.5.1.1]
